Pathway: Pantothenate and CoA biosynthesis - Thermomonas sp. XSG
KEGG pathway thex00770
Organism: Thermomonas sp. XSG (Prokaryotes > Bacteria > other Gammaproteobacteria > Thermomonas)
Genes are placed on KEGG's reference pathway by orthology. The organism may not use every step.
Only part of this genome's gene assignments is listed here.
Class: Metabolism > Metabolism of cofactors and vitamins

Reactions:
  3-Methyl-2-oxobutanoic acid => 2-Dehydropantoate. 5,10-Methylenetetrahydrofolate + 3-Methyl-2-oxobutanoic acid + H2O <=> Tetrahydrofolate + 2-Dehydropantoate (R01226, EC 2.1.2.11). Catalysed by 3-methyl-2-oxobutanoate hydroxymethyltransferase: panB (ICG51_000457).
  Pantetheine 4'-phosphate <=> Dephospho-CoA. ATP + Pantetheine 4'-phosphate <=> Diphosphate + Dephospho-CoA (R03035, EC 2.7.7.3). Catalysed by pantetheine-phosphate adenylyltransferase: coaD (ICG51_000546).
  Pantetheine 4'-phosphate <=> Dephospho-CoA. Dephospho-CoA + H2O <=> Pantetheine 4'-phosphate + AMP (R03036, EC 3.6.1.9). Catalysed by nucleoside triphosphate diphosphatase: mazG (ICG51_000899).
  Acyl-carrier protein => Pantetheine 4'-phosphate + Apo-[acyl-carrier protein]. Acyl-carrier protein + H2O <=> Pantetheine 4'-phosphate + Apo-[acyl-carrier protein] (R01623, EC 3.1.4.14). Catalysed by acyl carrier protein phosphodiesterase: ICG51_001943.
  (S)-2-Acetolactate => (R)-2,3-Dihydroxy-3-methylbutanoate. (R)-2,3-Dihydroxy-3-methylbutanoate + NADP+ <=> (S)-2-Acetolactate + NADPH + H+ (R04439, EC 1.1.1.86). Catalysed by ketol-acid reductoisomerase: ilvC (ICG51_001837).
  (R)-2,3-Dihydroxy-3-methylbutanoate => 3-Methyl-2-oxobutanoic acid. (R)-2,3-Dihydroxy-3-methylbutanoate <=> 3-Methyl-2-oxobutanoic acid + H2O (R04441, EC 4.2.1.9). Catalysed by dihydroxy-acid dehydratase: ilvD (ICG51_001838).

Modules complete in this genome:
  Valine/isoleucine biosynthesis, pyruvate => valine / 2-oxobutanoate => isoleucine (M00019)
